147645.106 (emmamglass/ProbioticsAndWomensHealth): D-Alanine metabolism
Organism: Paracoccus yeei
4 reactions and 8 genes.
The model file names no subsystems; reactions are grouped by the subsystem or pathway that their identifiers have in BiGG, VMH, KEGG or MetaCyc, so a group may be only a fragment of its pathway.
The model names genes by KEGG entries, such as pye:A6J80_17735. These are probably homologs, not this organism's own genes.

reaction | equation | compartment | EC | gene rule | PMID
ALAR | L-Alanine ⇌ D-Alanine | cytosol | 5.1.1.1 | pye:A6J80_17735 | -
D-Alanine Aminotransferase | 2-Oxoglutarate + D-Alanine ⇌ Pyruvate + D-Glutamate | cytosol | 2.6.1.21 | pmut:DPM13_05945 or pye:A6J80_19725 | -
D-Alanine:poly(ribitol phosphate) ligase (AMP-forming) | (Ribitol phosphate)n + ATP + D-Alanine ⇌ O-D-Alanyl-poly(ribitol phosphate) + PPi + AMP + H+ | cytosol | 6.1.1.13 | tab:CIG75_06645 or pye:A6J80_19085 or ppc:HMPREF9154_3069 | -
ALAALAr | ATP + 2 D-Alanine → ADP + Phosphate + H+ + Ala-Ala | cytosol | 6.3.2.4 | pye:A6J80_04590 or mmn:midi_01206 | -

Genes: pye:A6J80_17735, pmut:DPM13_05945, pye:A6J80_19725, tab:CIG75_06645, pye:A6J80_19085, ppc:HMPREF9154_3069, pye:A6J80_04590, mmn:midi_01206